A KEGG organism pathway
Organism: Brevibacterium sp. BDJS002 (Prokaryotes > Bacteria > Actinomycetota > Brevibacterium)
Genes are placed on KEGG's reference pathway by orthology. The organism may not use every step.
Only part of this genome's gene assignments is listed here.

Reactions
Acetyl-CoA <=> Acetoacetyl-CoA. 2 Acetyl-CoA <=> CoA + Acetoacetyl-CoA (R00238, EC 2.3.1.9). Catalysed by acetyl-CoA C-acetyltransferase: PGC08_00890, PGC08_09130, PGC08_18465.
(S)-3-Hydroxy-3-methylglutaryl-CoA => Acetoacetate + Acetyl-CoA. (S)-3-Hydroxy-3-methylglutaryl-CoA <=> Acetyl-CoA + Acetoacetate (R01360, EC 4.1.3.4). Catalysed by hydroxymethylglutaryl-CoA lyase: PGC08_01050.
4-Aminobutanoate <=> Succinate semialdehyde. 4-Aminobutanoate + 2-Oxoglutarate <=> Succinate semialdehyde + L-Glutamate (R01648, EC 2.6.1.19). Catalysed by 4-aminobutyrate aminotransferase / (S)-3-amino-2-methylpropionate transaminase / 5-aminovalerate transaminase: gabT (PGC08_16645).
Acetoacetate <=> Acetoacetyl-CoA. Succinyl-CoA + Acetoacetate <=> Succinate + Acetoacetyl-CoA (R00410, EC 2.8.3.5). Catalysed by 3-oxoacid CoA-transferase subunit A: PGC08_07825.
Succinate <=> Fumarate. Quinone + Succinate <=> Hydroquinone + Fumarate (R02164, EC 1.3.5.1). Catalysed by succinate dehydrogenase cytochrome b subunit: sdhC (PGC08_13970).
Pyruvate => (S)-2-Acetolactate. (S)-2-Acetolactate + CO2 <=> 2 Pyruvate (R00226, EC 2.2.1.6). Catalysed by acetolactate synthase I/II/III large subunit: PGC08_19030; acetolactate synthase I/III small subunit: ilvN (PGC08_13485).
(R)-Acetoin <=> (R,R)-Butane-2,3-diol. (R,R)-Butane-2,3-diol + NAD+ <=> (R)-Acetoin + NADH + H+ (R02946, EC 1.1.1.4). Catalysed by meso-butanediol dehydrogenase / (S,S)-butanediol dehydrogenase / diacetyl reductase: PGC08_01090.
Diacetyl => (R)-Acetoin. (R)-Acetoin + NAD+ <=> Diacetyl + NADH + H+ (R02855, EC 1.1.1.303). Catalysed by meso-butanediol dehydrogenase / (S,S)-butanediol dehydrogenase / diacetyl reductase: PGC08_01090.
Diacetyl => (S)-Acetoin. Diacetyl + NADH + H+ <=> (S)-Acetoin + NAD+ (R09078, EC 1.1.1.304). Catalysed by meso-butanediol dehydrogenase / (S,S)-butanediol dehydrogenase / diacetyl reductase: PGC08_01090.
(S)-Acetoin <=> (S,S)-Butane-2,3-diol. (S,S)-Butane-2,3-diol + NAD+ <=> (S)-Acetoin + NADH + H+ (R03707, EC 1.1.1.76). Catalysed by meso-butanediol dehydrogenase / (S,S)-butanediol dehydrogenase / diacetyl reductase: PGC08_01090.
2-Hydroxyglutarate <=> 2-Hydroxyglutaryl-CoA. Acetyl-CoA + 2-Hydroxyglutarate <=> Acetate + 2-Hydroxyglutaryl-CoA (R04000, EC 2.8.3.12). Catalysed by glutaconate CoA-transferase, subunit B: PGC08_03025.
meso-2,3-Butanediol <=> (R)-Acetoin. meso-2,3-Butanediol + NAD+ <=> (R)-Acetoin + NADH + H+ (R10505, EC 1.1.1.-). Catalysed by meso-butanediol dehydrogenase / (S,S)-butanediol dehydrogenase / diacetyl reductase: PGC08_01090.

The pathway described above: Butanoate metabolism - Brevibacterium sp. BDJS002
KEGG pathway breb00650
Class: Metabolism > Carbohydrate metabolism
